Cofactor and Prosthetic Group Metabolism in an organism or community that the file does not name
Subsystem of SRR9206397.asm1 (Gibbons-Lab/2021_microbiome_course_data), a genome-scale metabolic model of an organism or community that the file does not name. It holds 24 reactions and 26 genes.
The model file names no subsystems; reactions are grouped by the subsystem or pathway that their identifiers have in BiGG, VMH, KEGG or MetaCyc, so a group may be only a fragment of its pathway.

1. Alkaline phosphatase (Dihydroneopterin)
   2-Amino-4-hydroxy-6-(erythro-1,2,3-trihydroxypropyl)dihydropteridine triphosphate + 3 H2O -> Dihydroneopterin + 2 H+ + 3 Phosphate  (cytosol)
   Genes: k141_49_53

2. Aminopyrimidine aminohydrolase
   H2O + Thiamin -> 4-Amino-5-hydroxymethyl-2-methylpyrimidine + 4-Methyl-5-(2-hydroxyethyl)-thiazole + H+  (cytosol)

3. Dephospho-CoA kinase
   ATP + Dephospho-CoA -> ADP + Coenzyme A + H+  (cytosol)
   Genes: k141_64_47

4. GTP cyclohydrolase II
   GTP + 3 H2O -> 2 5 Diamino 6 hydroxy 4 5 phosphoribosylamino pyrimidine + Formate + 2 H+ + Diphosphate  (cytosol)
   Genes: k141_117_70

5. ATP:GTP 3'-diphosphotransferase, EC 2.7.6.5
   ATP + GTP -> AMP + Guanosine 3'-diphosphate 5'-triphosphate + H+  (cytosol)
   Genes: k141_133_255

6. 6-hydroxymethyl-dihydropterin pyrophosphokinase
   6-hydroxymethyl dihydropterin + ATP -> 6-hydroxymethyl-dihydropterin pyrophosphate + AMP + H+  (cytosol)
   Genes: k141_63_41

7. Nicotinamide ribonucleotide phosphohydrolase
   H2O + NMN -> Phosphate + N Ribosylnicotinamide  (cytosol)
   Genes: k141_145_87

8. Purine-nucleoside phosphorylase
   Phosphate + N Ribosylnicotinamide <-> Nicotinamide + Alpha-D-Ribose 1-phosphate + H+  (cytosol)
   Genes: k141_64_91

9. Nucleotide phosphatase
   Nicotinate D-ribonucleoside + Phosphate <-> Nicotinate + Alpha-D-Ribose 1-phosphate + H+  (cytosol)
   Genes: k141_64_91

10. Pantothenate synthase
   Beta-Alanine + ATP + (R)-Pantoate -> AMP + (R)-Pantothenate + Diphosphate + H+  (cytosol)
   Genes: k141_111_29

11. Pantothenate kinase
   ATP + (R)-Pantothenate -> D-4'-Phosphopantothenate + ADP + H+  (cytosol)

12. Phosphopantothenate-cysteine ligase
   D-4'-Phosphopantothenate + CTP + L-Cysteine -> N-((R)-4-Phosphopantothenoyl)-L-cysteine + CMP + Diphosphate + H+  (cytosol)
   Genes: k141_12_35

13. Pyridoxal kinase
   ATP + Pyridoxal -> ADP + Pyridoxal 5'-phosphate + H+  (cytosol)
   Genes: k141_150_2

14. Riboflavin kinase
   ATP + Riboflavin C17H20N4O6 -> ADP + FMN C17H19N4O9P + H+  (cytosol)
   Genes: k141_145_34

15. FMN adenylyltransferase
   ATP + FMN C17H19N4O9P + H+ -> Flavin adenine dinucleotide oxidized + Diphosphate  (cytosol)
   Genes: k141_145_34

16. Riboflavin synthase
   4-(1-D-Ribitylamino)-5-aminouracil + 3,4-dihydroxy-2-butanone 4-phosphate -> 6,7-Dimethyl-8-(1-D-ribityl)lumazine + 2 H2O + Phosphate  (cytosol)
   Genes: k141_133_12

17. Staphyloferrin A Mediated Iron Acquisition
   Fe2+ + Staphyloferrin A <-> Iron bound extracellular staphyloferrin A  (extracellular space)
   Genes: k141_75_89

18. Staphyloferrin B Mediated Iron Acquisition
   Fe2+ + Staphyloferrin B <-> Iron bound extracellular staphyloferrin B  (extracellular space)
   Genes: k141_75_89

19. Superoxide dismutase
   2 Superoxide anion + 2 H+ -> Hydrogen peroxide + O2  (cytosol)
   Genes: k141_52_60

20. O-succinylbenzoate-CoA ligase
   ATP + Coenzyme A + O-Succinylbenzoate -> AMP + Diphosphate + O-Succinylbenzoyl-CoA  (cytosol)
   Genes: k141_25_38

21. Hydrogen peroxide reductase (thioredoxin), EC 1.11.1.15, 1.11.1.16
   Hydrogen peroxide + Reduced thioredoxin -> 2 H2O + Oxidized thioredoxin  (cytosol)
   Genes: k141_109_4 or k141_30_11 or k141_31_15 or k141_78_68 or k141_81_132 or (k141_109_4 and k141_81_132) or (k141_30_11 and k141_64_38) or (k141_64_38 and k141_78_68) or (k141_78_68 and k141_81_132) or (k141_109_3 and k141_109_4 and k141_30_11) or (k141_109_4 and k141_78_68 and k141_81_132)

22. Glycine-cleavage complex
   GcvH N6-(lipoyl)lysine + Glycine + H+ -> CO2 + S-Aminomethyldihydrolipoylprotein (gcvH)  (cytosol)
   Genes: k141_145_55 and k141_48_69

23. Glycine cleavage complex
   S-Aminomethyldihydrolipoylprotein (gcvH) + 5,6,7,8-Tetrahydrofolate -> Dihydrolipolprotein (gcvH) + 5,10-Methylenetetrahydrofolate + Ammonium  (cytosol)
   Genes: k141_145_55 and k141_64_59

24. Glycine-cleavage complex
   Dihydrolipolprotein (gcvH) + Nicotinamide adenine dinucleotide <-> GcvH N6-(lipoyl)lysine + H+ + Nicotinamide adenine dinucleotide - reduced  (cytosol)
   Genes: k141_145_55 and k141_78_19

Genes: k141_49_53, k141_64_47, k141_145_34, k141_145_55, k141_48_69, k141_64_59, k141_78_19, k141_117_70, k141_133_255, k141_63_41, k141_145_87, k141_64_91, k141_111_29, k141_12_35, k141_150_2, k141_133_12, k141_75_89, k141_52_60, k141_25_38, k141_109_4, k141_30_11, k141_31_15, k141_78_68, k141_81_132, k141_64_38, k141_109_3